One subsystem of Lactobacillus paracollinoides strain TMW 1.1994 (Tjmoutinho/Lactobacillus), a genome-scale metabolic model of Secundilactobacillus paracollinoides: 3 reactions and 2 genes.
The model file names no subsystems; reactions are grouped by the subsystem or pathway that their identifiers have in BiGG, VMH, KEGG or MetaCyc, so a group may be only a fragment of its pathway.

1. 2-Hydroxy-6-oxo-7-methylocta-2,4-dienoate acylhydrolase, EC 3.7.1.-
   H2O + 2-Hydroxy-6-oxo-7-methylocta-2,4-dienoate <=> H+ + Oxopent-4-enoate + Isobutyrate  (cytosol)
   Genes: 240427_._20_._peg_._2165

2. 2-hydroxymuconic semi-aldehyde (m-xylene), EC 3.7.1.-
   Acetate + H+ + Oxopent-4-enoate <=> H2O + 2-Hydroxy-6-oxo-hept-2,4-dienoate  (cytosol)
   Genes: 240427_._20_._peg_._2165

3. propanal:NAD+ oxidoreductase (CoA-acylating), EC 1.2.1.-, 1.2.1.87
   NAD + CoA + Propanal <=> NADH + H+ + Propionyl-CoA  (cytosol)
   Genes: 240427_._20_._peg_._2131

Genes: 240427_._20_._peg_._2165, 240427_._20_._peg_._2131

Subsystem: Xylene degradation